One subsystem of Path2Models BMID000000140383, a genome-scale metabolic model of Pseudomonas syringae pv. tomato (strain DC3000): 4 reactions and 5 genes.
The model assigns no subsystems; reactions are grouped by the KEGG pathway of their KEGG reaction, so a group may be only a fragment of its pathway. Arrows are two-way because the pipeline did not curate directions.

reaction | equation | compartment | EC | gene rule | PMID
dTDP-6-deoxy-L-talose:NADP+ 4-oxidoreductase | H(+) + dTDP-4-dehydro-6-deoxy-L-mannose(2-) + NADPH <=> NADP(+) + dTDP-6-deoxy-beta-L-mannose | intracellular | 1.1.1.133, 1.1.1.134 | PSPTO_RS03585 or rfbD | -
dTDP-4-dehydro-6-deoxy-D-glucose 3,5-epimerase | dTDP-4-dehydro-6-deoxy-L-mannose(2-) <=> dTDP-4-dehydro-6-deoxy-alpha-D-glucose | intracellular | 5.1.3.13 | rfbC or rfbC | -
dTDPglucose 4,6-hydro-lyase | H2O + dTDP-4-dehydro-6-deoxy-alpha-D-glucose <=> dTDP-alpha-D-glucose | intracellular | 4.2.1.46 | rfbB or rfbB | -
dTTP:alpha-D-glucose-1-phosphate thymidylyltransferase | H(+) + diphosphate(3-) + dTDP-alpha-D-glucose <=> H(+) + dTTP(3-) + alpha-D-glucose 1-phosphate(2-) | intracellular | 2.7.7.24, 2.7.7.33 | rfbA | -

Subsystem: Polyketide sugar unit biosynthesis